Mismatch repair - Alicycliphilus denitrificans K601
KEGG pathway adk03430
Organism: Alicycliphilus denitrificans K601 (Prokaryotes > Bacteria > Betaproteobacteria > Alicycliphilus)
Genes are placed on KEGG's reference pathway by orthology. The organism may not use every step.
Only part of this genome's gene assignments is listed here.
Class: Genetic Information Processing > Replication and repair

DNA mismatch repair (MMR) is a highly conserved biological pathway that plays a key role in maintaining genomic stability. MMR corrects DNA mismatches generated during DNA replication, thereby preventing mutations from becoming permanent in dividing cells. MMR also suppresses homologous recombination and was recently shown to play a role in DNA damage signaling. Defects in MMR are associated with genome-wide instability, predisposition to certain types of cancer including HNPCC, resistance to certain chemotherapeutic agents, and abnormalities in meiosis and sterility in mammalian systems. The Escherichia coli MMR pathway has been extensively studied and is well characterized. In E. coli, the mismatch-activated MutS-MutL-ATP complex licenses MutH to incise the nearest unmethylated GATC sequence. UvrD and an exonuclease generate a gap. This gap is filled by pol III and DNA ligase. The GATC sites are then methylated by Dam. Several human MMR proteins have been identified based on their homology to E. coli MMR proteins. These include human homologs of MutS and MutL. Although E. coli MutS and MutL proteins are homodimers, human MutS and MutL homologs are heterodimers. The role of hemimethylated dGATC sites as a signal for strand discrimination is not conserved from E. coli to human. Human MMR is presumed to be nick-directed in vivo, and is thought to discriminate daughter and template strands using a strand-specific nick.

## Genes
* Alide2_2321: Exodeoxyribonuclease I [K01141; EC 3.1.11.1]
* Alide2_2446: DNA ligase, NAD-dependent [K01972; EC 6.5.1.2]
* Alide2_3018: DNA polymerase III, alpha subunit [K02337; EC 2.7.7.7]
* Alide2_0002: DNA polymerase III, beta subunit [K02338; EC 2.7.7.7]
* Alide2_2362: DNA polymerase III chi subunit HolC [K02339; EC 2.7.7.7]
* Alide2_4462: DNA polymerase III, delta subunit [K02340; EC 2.7.7.7]
* Alide2_3195: DNA-directed DNA polymerase [K02341; EC 2.7.7.7]
* Alide2_0022: DNA-directed DNA polymerase [K02342; EC 2.7.7.7]
* Alide2_2403: DNA polymerase III, epsilon subunit [K02342; EC 2.7.7.7]
* Alide2_4136: Exonuclease RNase T and DNA polymerase III [K02342; EC 2.7.7.7]
* Alide2_2638: DNA polymerase III, subunits gamma and tau [K02343; EC 2.7.7.7]
* Alide2_2941: Exodeoxyribonuclease 7 large subunit [K03601; EC 3.1.11.6]
* Alide2_3773: exodeoxyribonuclease VII, small subunit [K03602; EC 3.1.11.6]
* Alide2_1552: hypothetical protein [K03657; EC 5.6.2.4]
* Alide2_2696: UvrD/REP helicase [K03657; EC 5.6.2.4]
* Alide2_3644: UvrD/REP helicase [K03657; EC 5.6.2.4]
